Pathway: RNA polymerase - Bacillus sp. FCW2
KEGG pathway bafc03020
Organism: Bacillus sp. FCW2 (Prokaryotes > Bacteria > Bacilli > Bacillus)
Derived from the reference map by orthology, which does not show that the pathway is active here.
Only part of this genome's gene assignments is listed here.
Class: Genetic Information Processing > Transcription

Genes:
rpoB (K3G25_19220): DNA-directed RNA polymerase subunit beta [K03043; EC 2.7.7.6]
rpoC (K3G25_19215): DNA-directed RNA polymerase subunit beta' [K03046; EC 2.7.7.6]
rpoE (K3G25_12810): DNA-directed RNA polymerase subunit delta [K03048]
rpoZ (K3G25_09980): DNA-directed RNA polymerase subunit omega [K03060; EC 2.7.7.6]
